# Taurine and hypotaurine metabolism - Salmonella enterica subsp. enterica serovar Thompson
KEGG pathway sene00430
Organism: Salmonella enterica subsp. enterica serovar Thompson (Prokaryotes > Bacteria > Enterobacteria > Salmonella)
The steps and any description are KEGG's general ones. This genome's genes are matched to them by orthology.
Class: Metabolism > Metabolism of other amino acids

## Phosphate acetyltransferase-acetate kinase pathway, acetyl-CoA => acetate (module M00579, complete in this genome)
1. Acetyl-CoA <=> Acetyl phosphate. Acetyl-CoA + Orthophosphate <=> CoA + Acetyl phosphate (R00230, EC 2.3.1.8). Catalysed by phosphate acetyltransferase: IA1_11650.
2. Acetyl phosphate <=> Acetate. ATP + Acetate <=> ADP + Acetyl phosphate (R00315, EC 2.7.2.1). Catalysed by acetate kinase: IA1_11645.

## Further reactions
* Taurine => 5-L-Glutamyl-taurine. (5-L-Glutamyl)-peptide + Taurine <=> Peptide + 5-L-Glutamyl-taurine (R01687, EC 2.3.2.2). Catalysed by gamma-glutamyltranspeptidase / glutathione hydrolase: ggt (IA1_17225).

## Modules complete in this genome
* Phosphate acetyltransferase-acetate kinase pathway, acetyl-CoA => acetate (M00579)
